Biosynthesis of secondary metabolites - Moritella yayanosii (part 2 of 3)
KEGG pathway mya01110
Organism: Moritella yayanosii (Prokaryotes > Bacteria > other Gammaproteobacteria > Moritella)
Derived from the reference map by orthology, which does not show that the pathway is active here.

C5 isoprenoid biosynthesis, non-mevalonate pathway (module M00096, partly present):
2) 1-Deoxy-D-xylulose 5-phosphate <=> 2-C-Methyl-D-erythritol 4-phosphate. 2-C-Methyl-D-erythritol 4-phosphate + NADP+ <=> 1-Deoxy-D-xylulose 5-phosphate + NADPH + H+ (R05688, EC 1.1.1.267). Catalysed by 1-deoxy-D-xylulose-5-phosphate reductoisomerase: dxr (MORIYA_3596).
3) 2-C-Methyl-D-erythritol 4-phosphate <=> 4-(Cytidine 5'-diphospho)-2-C-methyl-D-erythritol. 2-C-Methyl-D-erythritol 4-phosphate + CTP <=> 4-(Cytidine 5'-diphospho)-2-C-methyl-D-erythritol + Diphosphate (R05633, EC 2.7.7.60). Catalysed by 2-C-methyl-D-erythritol 4-phosphate cytidylyltransferase: ispD (MORIYA_2528).
4) 4-(Cytidine 5'-diphospho)-2-C-methyl-D-erythritol <=> 2-Phospho-4-(cytidine 5'-diphospho)-2-C-methyl-D-erythritol. 4-(Cytidine 5'-diphospho)-2-C-methyl-D-erythritol + ATP <=> 2-Phospho-4-(cytidine 5'-diphospho)-2-C-methyl-D-erythritol + ADP (R05634, EC 2.7.1.148). Catalysed by 4-diphosphocytidyl-2-C-methyl-D-erythritol kinase: ispE (MORIYA_3561).
5) 2-Phospho-4-(cytidine 5'-diphospho)-2-C-methyl-D-erythritol <=> 2-C-Methyl-D-erythritol 2,4-cyclodiphosphate. 2-Phospho-4-(cytidine 5'-diphospho)-2-C-methyl-D-erythritol <=> 2-C-Methyl-D-erythritol 2,4-cyclodiphosphate + CMP (R05637, EC 4.6.1.12). Catalysed by 2-C-methyl-D-erythritol 2,4-cyclodiphosphate synthase: ispF (MORIYA_2527).
6) 2-C-Methyl-D-erythritol 2,4-cyclodiphosphate <=> 1-Hydroxy-2-methyl-2-butenyl 4-diphosphate. 2-C-Methyl-D-erythritol 2,4-cyclodiphosphate + 2 Reduced ferredoxin <=> 1-Hydroxy-2-methyl-2-butenyl 4-diphosphate + H2O + 2 Oxidized ferredoxin (R08689, EC 1.17.7.1). Catalysed by (E)-4-hydroxy-3-methylbut-2-enyl-diphosphate synthase: ispG (MORIYA_2300). Alternatively: 1-Hydroxy-2-methyl-2-butenyl 4-diphosphate + H2O + Oxidized flavodoxin <=> 2-C-Methyl-D-erythritol 2,4-cyclodiphosphate + Reduced flavodoxin (R10859, EC 1.17.7.3). Catalysed by (E)-4-hydroxy-3-methylbut-2-enyl-diphosphate synthase: ispG.
7) 1-Hydroxy-2-methyl-2-butenyl 4-diphosphate <=> Isopentenyl diphosphate. 1-Hydroxy-2-methyl-2-butenyl 4-diphosphate + 2 Reduced ferredoxin + 2 H+ <=> Isopentenyl diphosphate + 2 Oxidized ferredoxin + H2O (R05884, EC 1.17.7.4). Catalysed by 4-hydroxy-3-methylbut-2-en-1-yl diphosphate reductase: ispH (MORIYA_2489).
8) Isopentenyl diphosphate <=> Dimethylallyl diphosphate. Reaction R01123. No gene is listed for this step.

Lysine biosynthesis, DAP aminotransferase pathway, aspartate => lysine (module M00527, partly present):
1) L-Aspartate <=> 4-Phospho-L-aspartate. Reaction R00480 (lysC, thrA, metL), as in step 1 of module M00018.
2) 4-Phospho-L-aspartate <=> L-Aspartate 4-semialdehyde. Reaction R02291 (asd), as in step 2 of module M00018.
3) L-Aspartate 4-semialdehyde <=> (2S,4S)-4-Hydroxy-2,3,4,5-tetrahydrodipicolinate. L-Aspartate 4-semialdehyde + Pyruvate <=> (2S,4S)-4-Hydroxy-2,3,4,5-tetrahydrodipicolinate + H2O (R10147, EC 4.3.3.7). Catalysed by 4-hydroxy-tetrahydrodipicolinate synthase: dapA (MORIYA_3354), dapA (MORIYA_3896).
4) (2S,4S)-4-Hydroxy-2,3,4,5-tetrahydrodipicolinate <=> 2,3,4,5-Tetrahydrodipicolinate. 2,3,4,5-Tetrahydrodipicolinate + NAD+ + H2O <=> (2S,4S)-4-Hydroxy-2,3,4,5-tetrahydrodipicolinate + NADH + H+ (R04198, EC 1.17.1.8). Catalysed by 4-hydroxy-tetrahydrodipicolinate reductase: dapB (MORIYA_2126). Alternatively: 2,3,4,5-Tetrahydrodipicolinate + NADP+ + H2O <=> (2S,4S)-4-Hydroxy-2,3,4,5-tetrahydrodipicolinate + NADPH + H+ (R04199, EC 1.17.1.8). Catalysed by 4-hydroxy-tetrahydrodipicolinate reductase: dapB.
5) 2,3,4,5-Tetrahydrodipicolinate <=> LL-2,6-Diaminoheptanedioate. Reaction R07613. No gene is listed for this step.
6) LL-2,6-Diaminoheptanedioate <=> meso-2,6-Diaminoheptanedioate (R02735, EC 5.1.1.7). Catalysed by diaminopimelate epimerase: dapF (MORIYA_3055).
7) meso-2,6-Diaminoheptanedioate <=> L-Lysine. meso-2,6-Diaminoheptanedioate <=> L-Lysine + CO2 (R00451, EC 4.1.1.20). Catalysed by diaminopimelate decarboxylase: lysA (MORIYA_3054).

Photorespiration (module M00532, partly present):
1) D-Ribulose 1,5-bisphosphate <=> 2-Phosphoglycolate + 3-Phospho-D-glycerate. Reaction R03140. No gene is listed for this step.
2) 2-Phosphoglycolate <=> Glycolate. 2-Phosphoglycolate + H2O <=> Glycolate + Orthophosphate (R01334, EC 3.1.3.18). Catalysed by phosphoglycolate phosphatase: gph (MORIYA_3369).
3) Glycolate + Oxygen <=> Glyoxylate + Hydrogen peroxide. Reaction R00475. No gene is listed for this step.
4) Hydrogen peroxide <=> Oxygen. Reaction R00009. No gene is listed for this step.
5) From the product of step 3: Glyoxylate + L-Glutamate <=> 2-Oxoglutarate + Glycine. Glycine + 2-Oxoglutarate <=> Glyoxylate + L-Glutamate (R00372, EC 2.6.1.44, 2.6.1.-). Catalysed by alanine-glyoxylate transaminase / serine-glyoxylate transaminase / serine-pyruvate transaminase: MORIYA_3210; 2-aminoadipate transaminase: MORIYA_1689.
* Alternative to step 5: Glyoxylate => Glycine. L-Alanine + Glyoxylate <=> Pyruvate + Glycine (R00369, EC 2.6.1.44, 2.6.1.-). Catalysed by alanine-glyoxylate transaminase / serine-glyoxylate transaminase / serine-pyruvate transaminase: MORIYA_3210; 2-aminoadipate transaminase: MORIYA_1689.
6) Glycine <=> L-Serine. 5,10-Methylenetetrahydrofolate + Glycine + H2O <=> Tetrahydrofolate + L-Serine (R00945, EC 2.1.2.1). Catalysed by glycine hydroxymethyltransferase: glyA (MORIYA_3711).
7) L-Serine + Glyoxylate <=> Hydroxypyruvate + Glycine (R00588, EC 2.6.1.45). Catalysed by alanine-glyoxylate transaminase / serine-glyoxylate transaminase / serine-pyruvate transaminase: MORIYA_3210.
8) Hydroxypyruvate <=> D-Glycerate. D-Glycerate + NAD+ <=> Hydroxypyruvate + NADH + H+ (R01388, EC 1.1.1.29). Catalysed by glycerate dehydrogenase: MORIYA_1640.
9) D-Glycerate <=> 3-Phospho-D-glycerate. ATP + D-Glycerate <=> ADP + 3-Phospho-D-glycerate (R01514, EC 2.7.1.31). Catalysed by D-glycerate 3-kinase: MORIYA_0935.
10) From the product of step 7: Glycine <=> Ammonia. Glycine + Tetrahydrofolate + NAD+ <=> 5,10-Methylenetetrahydrofolate + Ammonia + CO2 + NADH + H+ (R01221, EC 1.4.1.27). Catalysed by glycine cleavage system P protein (glycine dehydrogenase): gcvP (MORIYA_2071); dihydrolipoyl dehydrogenase: MORIYA_0578, lpd (MORIYA_3305), MORIYA_4305; glycine cleavage system T protein (aminomethyltransferase): gcvT (MORIYA_2073); glycine cleavage system H protein: gcvH (MORIYA_2072).

Siroheme biosynthesis, glutamyl-tRNA => siroheme (module M00846, partly present):
1) L-Glutamyl-tRNA(Glu) <=> (S)-4-Amino-5-oxopentanoate. Reaction R04109 (hemA), as in step 2 of module M00121.
2) (S)-4-Amino-5-oxopentanoate <=> 5-Aminolevulinate. Reaction R02272 (hemL), as in step 3 of module M00121.
3) 5-Aminolevulinate <=> Porphobilinogen. Reaction R00036 (hemB), as in step 4 of module M00121.
4) Porphobilinogen <=> Hydroxymethylbilane. Reaction R00084 (hemC), as in step 5 of module M00121.
5) Hydroxymethylbilane <=> Uroporphyrinogen III. Reaction R03165 (MORIYA_3043), as in step 6 of module M00121.
6) Uroporphyrinogen III <=> Precorrin 2. 2 S-Adenosyl-L-methionine + Uroporphyrinogen III <=> 2 S-Adenosyl-L-homocysteine + Precorrin 2 (R03194, EC 2.1.1.107). Catalysed by uroporphyrin-III C-methyltransferase: cobA (MORIYA_2595), MORIYA_3374; uroporphyrin-III C-methyltransferase: MORIYA_3042.
7) Precorrin 2 <=> Sirohydrochlorin. Precorrin 2 + NAD+ <=> Sirohydrochlorin + NADH + H+ (R03947, EC 1.3.1.76). Catalysed by precorrin-2 dehydrogenase: MORIYA_3495.
8) Sirohydrochlorin <=> Siroheme. Reaction R02864. No gene is listed for this step.

Tryptophan biosynthesis, chorismate => tryptophan (module M00023, partly present):
1) Chorismate <=> Anthranilate. Chorismate + Ammonia <=> Anthranilate + Pyruvate + H2O (R00985, EC 4.1.3.27). Catalysed by anthranilate synthase component I: trpE (MORIYA_1907). Alternatively: Chorismate + L-Glutamine <=> Anthranilate + Pyruvate + L-Glutamate (R00986, EC 4.1.3.27). Catalysed by anthranilate synthase component I: trpE.
2) Anthranilate <=> N-(5-Phospho-D-ribosyl)anthranilate. Reaction R01073. No gene is listed for this step.
3) N-(5-Phospho-D-ribosyl)anthranilate <=> 1-(2-Carboxyphenylamino)-1-deoxy-D-ribulose 5-phosphate (R03509, EC 5.3.1.24). Catalysed by indole-3-glycerol phosphate synthase / phosphoribosylanthranilate isomerase: trpC (MORIYA_1910).
4) 1-(2-Carboxyphenylamino)-1-deoxy-D-ribulose 5-phosphate <=> Indoleglycerol phosphate. 1-(2-Carboxyphenylamino)-1-deoxy-D-ribulose 5-phosphate <=> Indoleglycerol phosphate + CO2 + H2O (R03508, EC 4.1.1.48). Catalysed by indole-3-glycerol phosphate synthase / phosphoribosylanthranilate isomerase: trpC.
5) Indoleglycerol phosphate <=> L-Tryptophan. L-Serine + Indoleglycerol phosphate <=> L-Tryptophan + D-Glyceraldehyde 3-phosphate + H2O (R02722, EC 4.2.1.20). Catalysed by tryptophan synthase alpha chain: trpA (MORIYA_1912); tryptophan synthase beta chain: trpB (MORIYA_1911).

Ornithine-ammonia cycle (module M00978, partly present):
1) Ammonia <=> L-Glutamine. ATP + L-Glutamate + Ammonia <=> ADP + Orthophosphate + L-Glutamine (R00253, EC 6.3.1.2). Catalysed by glutamine synthetase: MORIYA_0464, glnA (MORIYA_3084).
2) L-Glutamine <=> Carbamoyl phosphate. 2 ATP + L-Glutamine + HCO3- + H2O <=> 2 ADP + Orthophosphate + L-Glutamate + Carbamoyl phosphate (R00575, EC 6.3.5.5). Catalysed by carbamoyl-phosphate synthase large subunit: carB (MORIYA_2124); carbamoyl-phosphate synthase small subunit: carA (MORIYA_2125).
3) Carbamoyl phosphate <=> L-Citrulline. Carbamoyl phosphate + L-Ornithine <=> Orthophosphate + L-Citrulline (R01398, EC 2.1.3.3). Catalysed by ornithine carbamoyltransferase: argF (MORIYA_2835).
4) L-Citrulline <=> N-(L-Arginino)succinate. ATP + L-Citrulline + L-Aspartate <=> AMP + Diphosphate + N-(L-Arginino)succinate (R01954, EC 6.3.4.5). Catalysed by argininosuccinate synthase: argG (MORIYA_2834).
5) N-(L-Arginino)succinate <=> L-Arginine. N-(L-Arginino)succinate <=> Fumarate + L-Arginine (R01086, EC 4.3.2.1). Catalysed by argininosuccinate lyase / amino-acid N-acetyltransferase: argHA (MORIYA_2833).
6) L-Arginine <=> CO2 + Ammonia. Reaction R13308. No gene is listed for this step.

Trehalose biosynthesis, D-glucose-1P => trehalose (module M00565, partly present):
1) D-Glucose 1-phosphate <=> ADP-glucose. ATP + D-Glucose 1-phosphate <=> Diphosphate + ADP-glucose (R00948, EC 2.7.7.27). Catalysed by glucose-1-phosphate adenylyltransferase: glgC (MORIYA_0473), glgC (MORIYA_0688).
2) ADP-glucose <=> Amylose. ADP-glucose + Amylose <=> ADP + Amylose (R02421, EC 2.4.1.21). Catalysed by starch synthase: MORIYA_0687.
3) Amylose <=> Starch (R02110, EC 2.4.1.18). Catalysed by 1,4-alpha-glucan branching enzyme: glgB (MORIYA_0690), glgB (MORIYA_1766).
4) Starch <=> Maltodextrin. Starch + n H2O <=> (n+1) Maltodextrin (R11261, EC 3.2.1.68). Catalysed by isoamylase: MORIYA_4221.
5) Maltodextrin <=> 1-alpha-D-[(1->4)-alpha-D-Glucosyl](n-1)-alpha-D-glucopyranoside. Reaction R01824. No gene is listed for this step.
6) 1-alpha-D-[(1->4)-alpha-D-Glucosyl](n-1)-alpha-D-glucopyranoside <=> alpha,alpha-Trehalose. Reaction R11256. No gene is listed for this step.

C10-C20 isoprenoid biosynthesis, bacteria (module M00364, partly present):
1) Dimethylallyl diphosphate + Isopentenyl diphosphate <=> Geranyl diphosphate. Dimethylallyl diphosphate + Isopentenyl diphosphate <=> Diphosphate + Geranyl diphosphate (R01658, EC 2.5.1.1). Catalysed by farnesyl diphosphate synthase: ispA (MORIYA_3723).
2) Geranyl diphosphate + Isopentenyl diphosphate <=> trans,trans-Farnesyl diphosphate. Geranyl diphosphate + Isopentenyl diphosphate <=> Diphosphate + trans,trans-Farnesyl diphosphate (R02003, EC 2.5.1.10). Catalysed by farnesyl diphosphate synthase: ispA.
3) trans,trans-Farnesyl diphosphate + Isopentenyl diphosphate <=> Geranylgeranyl diphosphate. Reaction R02061. No gene is listed for this step.

Further reactions:
* 3-Oxo-OPC8-CoA <=> OPC6-CoA. OPC6-CoA + Acetyl-CoA <=> CoA + 3-Oxo-OPC8-CoA (R07891, EC 2.3.1.16). Catalysed by acetyl-CoA acyltransferase: fadI (MORIYA_1650), fadA (MORIYA_2962).
* 3-Oxo-OPC6-CoA <=> OPC4-CoA. OPC4-CoA + Acetyl-CoA <=> CoA + 3-Oxo-OPC6-CoA (R07895, EC 2.3.1.16). Catalysed by acetyl-CoA acyltransferase: fadI, fadA.
* 3-Oxo-OPC4-CoA <=> (+)-7-Isojasmonic acid CoA. (+)-7-Isojasmonic acid CoA + Acetyl-CoA <=> CoA + 3-Oxo-OPC4-CoA (R07899, EC 2.3.1.16). Catalysed by acetyl-CoA acyltransferase: fadI, fadA.
* Acetyl-CoA <=> Acetoacetyl-CoA. 2 Acetyl-CoA <=> CoA + Acetoacetyl-CoA (R00238, EC 2.3.1.16, 2.3.1.9). Catalysed by acetyl-CoA C-acetyltransferase: putative thiolase (MORIYA_0911), atoB (MORIYA_2903); acetyl-CoA acyltransferase: fadI, fadA.
* Acetoacetyl-CoA + Acetyl-CoA <=> (S)-3-Hydroxy-3-methylglutaryl-CoA. (S)-3-Hydroxy-3-methylglutaryl-CoA + CoA <=> Acetyl-CoA + H2O + Acetoacetyl-CoA (R01978, EC 2.3.3.10). Catalysed by hydroxymethylglutaryl-CoA synthase: MORIYA_2642.
* trans-Anhydromevalonate 5-phosphate <=> Isopentenyl phosphate. trans-Anhydromevalonate 5-phosphate <=> Isopentenyl phosphate + CO2 (R12895, EC 4.1.1.126). Catalysed by flavin prenyltransferase: ubiX.
* Anthraniloyl-CoA <=> 2-Methylquinolin-4-ol. Anthraniloyl-CoA + 2 Malonyl-CoA <=> 2-Methylquinolin-4-ol + 3 CO2 + 3 CoA (R12049, EC 2.3.1.-). Catalysed by acyl carrier protein: MORIYA_0162, acpP (MORIYA_0163), acpP (MORIYA_0963).
* Indoleglycerol phosphate <=> Indole. Indoleglycerol phosphate <=> Indole + D-Glyceraldehyde 3-phosphate (R02340, EC 4.2.1.20). Catalysed by tryptophan synthase alpha chain: trpA; tryptophan synthase beta chain: trpB.
* L-Methionine <=> S-Adenosyl-L-methionine. Orthophosphate + Diphosphate + S-Adenosyl-L-methionine <=> ATP + L-Methionine + H2O (R00177, EC 2.5.1.6). Catalysed by S-adenosylmethionine synthetase: metK (MORIYA_3854).
* L-4-Hydroxyphenylglycine + L-Arginine + L-Serine <=> Nocardicin G. 5 ATP + 3 L-4-Hydroxyphenylglycine + L-Arginine + L-Serine + H2O <=> 5 AMP + 5 Diphosphate + Nocardicin G + L-4-Hydroxyphenylglycyl-L-arginine (R10880). Catalysed by MbtH protein: mbtH (MORIYA_0140).
* Prephenate <=> L-Arogenate. Oxaloacetate + L-Arogenate <=> L-Aspartate + Prephenate (R01731, EC 2.6.1.57). Catalysed by aromatic-amino-acid transaminase: aspC.
* L-Ornithine <=> D-Ornithine (R00672, EC 5.1.1.12). Catalysed by ornithine racemase: MORIYA_3470.
* L-Arogenate <=> L-Phenylalanine. L-Arogenate <=> L-Phenylalanine + H2O + CO2 (R00691, EC 4.2.1.51). Catalysed by chorismate mutase / prephenate dehydratase: pheA.
* L-Glutamate + L-Cysteine => gamma-L-Glutamyl-L-cysteine. ATP + L-Glutamate + L-Cysteine <=> ADP + Orthophosphate + gamma-L-Glutamyl-L-cysteine (R00894, EC 6.3.2.2). Catalysed by glutamate---cysteine ligase: gshA (MORIYA_2475).
* trans,trans-Farnesyl diphosphate <=> di-trans,poly-cis-Undecaprenyl diphosphate. trans,trans-Farnesyl diphosphate + 8 Isopentenyl diphosphate <=> di-trans,poly-cis-Undecaprenyl diphosphate + 8 Diphosphate (R06447, EC 2.5.1.31). Catalysed by undecaprenyl diphosphate synthase: ispU (MORIYA_3594).
* trans,trans-Farnesyl diphosphate <=> all-trans-Octaprenyl diphosphate. trans,trans-Farnesyl diphosphate + 5 Isopentenyl diphosphate <=> all-trans-Octaprenyl diphosphate + 5 Diphosphate (R09248, EC 2.5.1.90). Catalysed by octaprenyl-diphosphate synthase: ispB (MORIYA_2452).
* Acyl-carrier protein + Malonyl-CoA <=> Malonyl-[acyl-carrier protein]. Malonyl-CoA + Acyl-carrier protein <=> CoA + Malonyl-[acyl-carrier protein] (R01626, EC 2.3.1.39). Catalysed by [acyl-carrier-protein] S-malonyltransferase: fabD (MORIYA_0965).
* Acetyl-CoA <=> Malonyl-CoA. ATP + Acetyl-CoA + HCO3- <=> ADP + Orthophosphate + Malonyl-CoA (R00742, EC 6.4.1.2). Catalysed by acetyl-CoA carboxylase, biotin carboxylase subunit: accC (MORIYA_2602); acetyl-CoA carboxylase carboxyl transferase subunit alpha: accA (MORIYA_3606); acetyl-CoA carboxylase carboxyl transferase subunit beta: accD (MORIYA_0118); acetyl-CoA carboxylase biotin carboxyl carrier protein: accB (MORIYA_2601).
* Acetate <=> Acetyl-CoA. ATP + Acetate + CoA <=> AMP + Diphosphate + Acetyl-CoA (R00235, EC 6.2.1.1). Catalysed by acetyl-CoA synthetase: acs (MORIYA_2599).
* Propanoyl-CoA + Acetyl-CoA <=> 2-Methylacetoacetyl-CoA. Propanoyl-CoA + Acetyl-CoA <=> CoA + 2-Methylacetoacetyl-CoA (R00927, EC 2.3.1.16). Catalysed by acetyl-CoA acyltransferase: fadI, fadA.
* Malonyl-CoA <=> Dodecanoyl-[acyl-carrier protein]. Malonyl-CoA + Acetyl-CoA <=> Dodecanoyl-[acyl-carrier protein] (R11671). Catalysed by 3-oxoacyl-[acyl-carrier protein] reductase: fabG (MORIYA_0176), fabG (MORIYA_0964), MORIYA_0987; [acyl-carrier-protein] S-malonyltransferase: fabD.
* Oxaloacetate <=> Phosphoenolpyruvate. ATP + Oxaloacetate <=> ADP + Phosphoenolpyruvate + CO2 (R00341, EC 4.1.1.49). Catalysed by phosphoenolpyruvate carboxykinase (ATP): pck (MORIYA_2691).
* Phosphoenolpyruvate + Glycerone <=> Pyruvate + Glycerone phosphate (R01012, EC 2.7.1.121). Catalysed by phosphoenolpyruvate---glycerone phosphotransferase subunit DhaK: dhaK (MORIYA_1445).
* Pyruvate <=> Phosphoenolpyruvate. ATP + Pyruvate + H2O <=> AMP + Phosphoenolpyruvate + Orthophosphate (R00199, EC 2.7.9.2). Catalysed by pyruvate, water dikinase: ppsA (MORIYA_4095).
* Pyruvate <=> Phosphoenolpyruvate. ATP + Pyruvate <=> ADP + Phosphoenolpyruvate (R00200, EC 2.7.1.40). Catalysed by pyruvate kinase: pykF (MORIYA_0635), pykA (MORIYA_1758), pykA (MORIYA_4012).
* Pyruvate <=> Acetyl-CoA. Pyruvate + CoA + NAD+ <=> Acetyl-CoA + CO2 + NADH + H+ (R00209, EC 1.2.1.104). Catalysed by pyruvate dehydrogenase E1 component: aceE (MORIYA_3303); dihydrolipoyl dehydrogenase: MORIYA_0578, lpd, MORIYA_4305; pyruvate dehydrogenase E2 component (dihydrolipoyllysine-residue acetyltransferase): aceF (MORIYA_3304).
* 4-Coumarate <=> 4-Hydroxystyrene. 4-Coumarate <=> 4-Hydroxystyrene + CO2 (R02952, EC 4.1.1.102). Catalysed by flavin prenyltransferase: ubiX.
* L-Tyrosine <=> 3-(4-Hydroxyphenyl)pyruvate. L-Tyrosine + 2-Oxoglutarate <=> 3-(4-Hydroxyphenyl)pyruvate + L-Glutamate (R00734, EC 2.6.1.57, 2.6.1.9). Catalysed by histidinol-phosphate aminotransferase: hisC; aromatic-amino-acid transaminase: aspC.
* Dimethylallyl diphosphate <=> tRNA containing 6-isopentenyladenosine. Dimethylallyl diphosphate + tRNA adenine <=> Diphosphate + tRNA containing 6-isopentenyladenosine (R01122, EC 2.5.1.75). Catalysed by tRNA dimethylallyltransferase: miaA (MORIYA_2566), miaA (MORIYA_2793).
* Dimethylallyl diphosphate <=> 1-Hydroxy-2-methyl-2-butenyl 4-diphosphate. Dimethylallyl diphosphate + 2 Oxidized ferredoxin + H2O <=> 1-Hydroxy-2-methyl-2-butenyl 4-diphosphate + 2 Reduced ferredoxin + 2 H+ (R08210, EC 1.17.7.4). Catalysed by 4-hydroxy-3-methylbut-2-en-1-yl diphosphate reductase: ispH.
* Menaquinone <=> Menaquinol. Menaquinone + H+ + NADH <=> Menaquinol + NAD+ (R02964, EC 1.6.5.2). Catalysed by NAD(P)H dehydrogenase (quinone): MORIYA_2643.
* Phylloquinol <=> Phylloquinone. Phylloquinone + NADH + H+ <=> Phylloquinol + NAD+ (R03816, EC 1.6.5.2). Catalysed by NAD(P)H dehydrogenase (quinone): MORIYA_2643.
* L-Valine <=> 3-Methyl-2-oxobutanoic acid. L-Valine + Pyruvate <=> 3-Methyl-2-oxobutanoic acid + L-Alanine (R01215, EC 2.6.1.66). Catalysed by valine--pyruvate aminotransferase: avtA (MORIYA_2977); alanine-synthesizing transaminase: yfbQ (MORIYA_4090).
* L-Valine <=> 3-Methyl-2-oxobutanoic acid. L-Valine + H2O + NAD+ <=> 3-Methyl-2-oxobutanoic acid + Ammonia + NADH + H+ (R01434, EC 1.4.1.9). Catalysed by leucine dehydrogenase: ldh (MORIYA_0498).
* L-Isoleucine <=> (S)-3-Methyl-2-oxopentanoic acid. L-Isoleucine + NAD+ + H2O <=> (S)-3-Methyl-2-oxopentanoic acid + Ammonia + NADH + H+ (R02196, EC 1.4.1.9). Catalysed by leucine dehydrogenase: ldh.
* 2-Oxoglutarate <=> Succinyl-CoA. 2-Oxoglutarate + CoA + NAD+ <=> Succinyl-CoA + CO2 + NADH + H+ (R08549, EC 1.2.1.105). Catalysed by 2-oxoglutarate dehydrogenase E1 component: sucA (MORIYA_1032); dihydrolipoyl dehydrogenase: MORIYA_0578, lpd, MORIYA_4305; 2-oxoglutarate dehydrogenase E2 component (dihydrolipoamide succinyltransferase): sucB (MORIYA_1031).
* L-Glutamate <=> 2-Oxoglutarate. 2 L-Glutamate + NADP+ <=> L-Glutamine + 2-Oxoglutarate + NADPH + H+ (R00114, EC 1.4.1.13). Catalysed by glutamate synthase (NADPH) large chain: gltB (MORIYA_3918); glutamate synthase (NADPH) small chain: gltD (MORIYA_3917).
* L-Glutamate <=> L-Glutamyl 5-phosphate. ATP + L-Glutamate <=> ADP + L-Glutamyl 5-phosphate (R00239, EC 2.7.2.11). Catalysed by glutamate 5-kinase: proB (MORIYA_2401).
* L-Glutamate <=> N-Acetyl-L-glutamate. Acetyl-CoA + L-Glutamate <=> CoA + N-Acetyl-L-glutamate (R00259, EC 2.3.1.1). Catalysed by argininosuccinate lyase / amino-acid N-acetyltransferase: argHA; amino-acid N-acetyltransferase: argA (MORIYA_0294).
* N-Acetyl-L-glutamate <=> N-Acetyl-L-glutamate 5-phosphate. ATP + N-Acetyl-L-glutamate <=> ADP + N-Acetyl-L-glutamate 5-phosphate (R02649, EC 2.7.2.8). Catalysed by acetylglutamate kinase: argB (MORIYA_2836).
* L-Glutamate + L-Aspartate 4-semialdehyde <=> 2-Oxoglutarate + L-2,4-Diaminobutanoate (R06977, EC 2.6.1.76). Catalysed by diaminobutyrate-2-oxoglutarate transaminase: rhbA (MORIYA_0604).
* Links L-2,4-Diaminobutanoate and 1,3-Diaminopropane. L-2,4-Diaminobutanoate <=> 1,3-Diaminopropane + CO2 (R07650, EC 4.1.1.86). Catalysed by L-2,4-diaminobutyrate decarboxylase: ddc (MORIYA_0601).
* Uroporphyrinogen I <=> Coproporphyrinogen I. Uroporphyrinogen I <=> Coproporphyrinogen I + 4 CO2 (R04972, EC 4.1.1.37). Catalysed by uroporphyrinogen decarboxylase: hemE.
* Protoporphyrin <=> Magnesium protoporphyrin. ATP + Protoporphyrin + Magnesium cation + H2O <=> ADP + Orthophosphate + Magnesium protoporphyrin + 2 H+ (R03877, EC 6.6.1.1). Catalysed by magnesium chelatase subunit D: MORIYA_3813.
* Heme <=> Heme O. Heme + H2O + trans,trans-Farnesyl diphosphate <=> Heme O + Diphosphate (R07411, EC 2.5.1.141). Catalysed by heme o synthase: cyoE (MORIYA_4047).
* Heme O <=> Heme A. Heme O + H2O + 2 Acceptor <=> Heme A + 2 Reduced acceptor (R07412, EC 1.17.99.9). Catalysed by heme a synthase: MORIYA_4048.
* Heme <=> Biliverdin-IX-delta. Heme + 3 Reduced acceptor + 3 Oxygen <=> Biliverdin-IX-delta + CO + Fe2+ + 3 Acceptor + 3 H2O (R11816, EC 1.14.99.58). Catalysed by heme oxygenase (biliverdin-IX-beta and delta-forming): hutZ (MORIYA_3608).
* 3-Phospho-D-glycerate <=> 3-Phospho-D-glyceroyl phosphate. ATP + 3-Phospho-D-glycerate <=> ADP + 3-Phospho-D-glyceroyl phosphate (R01512, EC 2.7.2.3). Catalysed by phosphoglycerate kinase: pgk (MORIYA_2089).
* 3-Phospho-D-glycerate <=> 3-Phosphonooxypyruvate. 3-Phospho-D-glycerate + NAD+ <=> 3-Phosphonooxypyruvate + NADH + H+ (R01513, EC 1.1.1.95). Catalysed by D-3-phosphoglycerate dehydrogenase / 2-oxoglutarate reductase: serA (MORIYA_2085).
* L-Serine <=> Pyruvate. L-Serine <=> Pyruvate + Ammonia (R00220, EC 4.3.1.17, 4.3.1.19). Catalysed by L-serine dehydratase: sdaA (MORIYA_4014), sdaA (MORIYA_4046); threonine dehydratase: ilvA (MORIYA_2914).
* L-Serine <=> O-Phospho-L-serine. O-Phospho-L-serine + H2O <=> L-Serine + Orthophosphate (R00582, EC 3.1.3.3). Catalysed by phosphoserine phosphatase: MORIYA_3646.
* O-Phospho-L-serine <=> 3-Phosphonooxypyruvate. O-Phospho-L-serine + 2-Oxoglutarate <=> 3-Phosphonooxypyruvate + L-Glutamate (R04173, EC 2.6.1.52). Catalysed by phosphoserine aminotransferase: serC (MORIYA_0381), serC (MORIYA_2856).
* L-Cystathionine <=> L-Homocysteine. L-Cystathionine + H2O <=> L-Homocysteine + Ammonia + Pyruvate (R01286, EC 4.4.1.13). Catalysed by cysteine-S-conjugate beta-lyase: metC (MORIYA_3807).
* L-Homocysteine <=> L-Methionine. 5-Methyltetrahydrofolate + L-Homocysteine <=> Tetrahydrofolate + L-Methionine (R00946, EC 2.1.1.13). Catalysed by 5-methyltetrahydrofolate--homocysteine methyltransferase: metH (MORIYA_3339).
* 2-(2'-Methylthio)ethylmalic acid <=> 3-(2'-Methylthio)ethylmalic acid (R08620, EC 4.2.1.170). Catalysed by 3-isopropylmalate/(R)-2-methylmalate dehydratase large subunit: leuC.
* 2-Oxo-5-methylthiopentanoic acid <=> Homomethionine. 2-Oxo-5-methylthiopentanoic acid + L-Amino acid <=> Homomethionine + 2-Oxo acid (R08622, EC 2.6.1.-). Catalysed by branched-chain amino acid aminotransferase: ilvE.
* L-Homocysteine <=> L-Methionine. 5-Methyltetrahydropteroyltri-L-glutamate + L-Homocysteine <=> Tetrahydropteroyltri-L-glutamate + L-Methionine (R04405, EC 2.1.1.14). Catalysed by 5-methyltetrahydropteroyltriglutamate--homocysteine methyltransferase: metE (MORIYA_0335).
* 2-Phospho-D-glycerate <=> Phosphoenolpyruvate. 2-Phospho-D-glycerate <=> Phosphoenolpyruvate + H2O (R00658, EC 4.2.1.11). Catalysed by enolase 1/2/3: eno (MORIYA_2530).
* 2-Phospho-D-glycerate <=> 3-Phospho-D-glycerate (R01518, EC 5.4.2.11, 5.4.2.12). Catalysed by 2,3-bisphosphoglycerate-independent phosphoglycerate mutase: gpmI (MORIYA_3200); 2,3-bisphosphoglycerate-dependent phosphoglycerate mutase: MORIYA_1662.
* Ammonia <=> L-Glutamine. L-Glutamine + H2O <=> L-Glutamate + Ammonia (R00256, EC 3.5.1.2, 6.3.5.5). Catalysed by glutaminase: yneH (MORIYA_3386); carbamoyl-phosphate synthase large subunit: carB; carbamoyl-phosphate synthase small subunit: carA.
* L-Proline <=> (S)-1-Pyrroline-5-carboxylate. L-Proline + NAD+ <=> (S)-1-Pyrroline-5-carboxylate + NADH + H+ (R01248, EC 1.5.1.2). Catalysed by pyrroline-5-carboxylate reductase: proC (MORIYA_3391).
* L-Proline <=> (S)-1-Pyrroline-5-carboxylate. L-Proline + NADP+ <=> (S)-1-Pyrroline-5-carboxylate + NADPH + H+ (R01251, EC 1.5.1.2). Catalysed by pyrroline-5-carboxylate reductase: proC.
* L-Proline <=> (S)-1-Pyrroline-5-carboxylate. L-Proline + Quinone <=> (S)-1-Pyrroline-5-carboxylate + Hydroquinone (R01253, EC 1.5.5.2). Catalysed by RHH-type transcriptional regulator, proline utilization regulon repressor / proline dehydrogenase / delta 1-pyrroline-5-carboxylate dehydrogenase: MORIYA_3488.
* ATP + Glycerol <=> ADP + sn-Glycerol 3-phosphate (R00847, EC 2.7.1.30). Catalysed by glycerol kinase: glpK (MORIYA_0450).
